# Metabolic pathways - Haloarcula taiwanensis (part 1 of 6)
KEGG pathway hta01100
Organism: Haloarcula taiwanensis (Prokaryotes > Archaea > Methanobacteriota > Haloarcula)
Derived from the reference map by orthology, which does not show that the pathway is active here.
Class: Pathway map

Methylaspartate cycle (module M00740, complete in this genome):
Step 1: Oxaloacetate + Acetyl-CoA <=> Citrate. Citrate + CoA <=> Acetyl-CoA + H2O + Oxaloacetate (R00351, EC 2.3.3.1, 2.3.3.5). Catalysed by citrate synthase: BVU17_14290.
Step 2: Citrate <=> cis-Aconitate. Citrate <=> cis-Aconitate + H2O (R01325, EC 4.2.1.3). Catalysed by aconitate hydratase: BVU17_12785.
Step 3: cis-Aconitate <=> Isocitrate. Isocitrate <=> cis-Aconitate + H2O (R01900, EC 4.2.1.3). Catalysed by aconitate hydratase: BVU17_12785.
Step 4: Isocitrate <=> Oxalosuccinate. Isocitrate + NADP+ <=> Oxalosuccinate + NADPH + H+ (R01899, EC 1.1.1.42). Catalysed by isocitrate dehydrogenase: BVU17_03180.
Step 5: Oxalosuccinate <=> 2-Oxoglutarate. Oxalosuccinate <=> 2-Oxoglutarate + CO2 (R00268, EC 1.1.1.42). Catalysed by isocitrate dehydrogenase: BVU17_03180.
Step 6: 2-Oxoglutarate <=> L-Glutamate. L-Glutamate + NADP+ + H2O <=> 2-Oxoglutarate + Ammonia + NADPH + H+ (R00248, EC 1.4.1.3). Catalysed by glutamate dehydrogenase (NAD(P)+): BVU17_06040, BVU17_06920, BVU17_15705, BVU17_15720.
Step 7: L-Glutamate <=> L-threo-3-Methylaspartate. L-threo-3-Methylaspartate <=> L-Glutamate (R00262, EC 5.4.99.1). Catalysed by methylaspartate mutase sigma subunit: BVU17_06515, BVU17_07795; methylaspartate mutase epsilon subunit: BVU17_06520.
Step 8: L-threo-3-Methylaspartate <=> Mesaconate. L-threo-3-Methylaspartate <=> Mesaconate + Ammonia (R03696, EC 4.3.1.2). Catalysed by methylaspartate ammonia-lyase: BVU17_06525.
Step 9: Mesaconate <=> 2-Methylfumaryl-CoA. Succinyl-CoA + Mesaconate <=> Succinate + 2-Methylfumaryl-CoA (R10904, EC 2.8.3.26). Catalysed by succinyl-CoA:mesaconate CoA transferase: BVU17_06510.
Step 10: 2-Methylfumaryl-CoA <=> L-erythro-3-Methylmalyl-CoA. L-erythro-3-Methylmalyl-CoA <=> 2-Methylfumaryl-CoA + H2O (R05076, EC 4.2.1.148). Catalysed by 2-methylfumaryl-CoA hydratase: BVU17_06530.
Step 11: L-erythro-3-Methylmalyl-CoA <=> Glyoxylate. Propanoyl-CoA + Glyoxylate <=> L-erythro-3-Methylmalyl-CoA (R00934, EC 4.1.3.24). Catalysed by beta-methylmalyl-CoA/(S)-malyl-CoA lyase: BVU17_06535.
Step 12: Glyoxylate + Acetyl-CoA <=> L-Malyl-CoA. L-Malyl-CoA <=> Acetyl-CoA + Glyoxylate (R00473, EC 4.1.3.24). Catalysed by bifunctional (S)-malyl-CoA lyase/thioesterase: BVU17_12045.
Step 13: L-Malyl-CoA <=> (S)-Malate. L-Malyl-CoA + H2O <=> (S)-Malate + CoA (R10612, EC 3.1.2.30). Catalysed by bifunctional (S)-malyl-CoA lyase/thioesterase: BVU17_12045.
Step 14: (S)-Malate <=> Oxaloacetate. (S)-Malate + NAD+ <=> Oxaloacetate + NADH + H+ (R00342, EC 1.1.1.37). Catalysed by malate dehydrogenase: BVU17_15090.

Citrate cycle (TCA cycle, Krebs cycle) (module M00009, complete in this genome):
Step 1: Acetyl-CoA + Oxaloacetate <=> Citrate. Reaction R00351 (BVU17_14290), as in step 1 of module M00740.
Step 2: Citrate <=> Isocitrate. Reaction R01325 (BVU17_12785), as in step 2 of module M00740. Then: Reaction R01900 (BVU17_12785), as in step 3 of module M00740. Alternatively: Citrate <=> Isocitrate (R01324, EC 4.2.1.3). Catalysed by aconitate hydratase: BVU17_12785.
Step 3: Isocitrate <=> 2-Oxoglutarate. Reaction R01899 (BVU17_03180), as in step 4 of module M00740. Then: Reaction R00268 (BVU17_03180), as in step 5 of module M00740. Alternatively: Isocitrate + NADP+ <=> 2-Oxoglutarate + CO2 + NADPH + H+ (R00267, EC 1.1.1.42). Catalysed by isocitrate dehydrogenase: BVU17_03180.
Step 4: 2-Oxoglutarate + Enzyme N6-(lipoyl)lysine => [Dihydrolipoyllysine-residue succinyltransferase] S-succinyldihydrolipoyllysine. Reaction R00621 then R03316 or R01700. No gene is listed for this step.
Step 5: [Dihydrolipoyllysine-residue succinyltransferase] S-succinyldihydrolipoyllysine => Succinyl-CoA + Enzyme N6-(dihydrolipoyl)lysine. Reaction R02570. No gene is listed for this step.
Step 6: Enzyme N6-(dihydrolipoyl)lysine <=> Enzyme N6-(lipoyl)lysine. Enzyme N6-(dihydrolipoyl)lysine + NAD+ <=> Enzyme N6-(lipoyl)lysine + NADH + H+ (R07618, EC 1.8.1.4). Catalysed by dihydrolipoyl dehydrogenase: BVU17_01005, BVU17_17460.
  Alternative to steps 4-5: 2-Oxoglutarate <=> Succinyl-CoA. 2 Reduced ferredoxin + Succinyl-CoA + CO2 + 2 H+ <=> 2 Oxidized ferredoxin + 2-Oxoglutarate + CoA (R01197, EC 1.2.7.11, 1.2.7.3). Catalysed by 2-oxoglutarate/2-oxoacid ferredoxin oxidoreductase subunit alpha: BVU17_06645; 2-oxoglutarate/2-oxoacid ferredoxin oxidoreductase subunit beta: BVU17_06650.
Step 7: Succinyl-CoA <=> Succinate. ATP + Succinate + CoA <=> ADP + Orthophosphate + Succinyl-CoA (R00405, EC 6.2.1.5). Catalysed by succinyl-CoA synthetase alpha subunit: BVU17_05680; succinyl-CoA synthetase beta subunit: BVU17_05685.
Step 8: Succinate <=> Fumarate. Quinone + Succinate <=> Hydroquinone + Fumarate (R02164, EC 1.3.5.1). Catalysed by succinate dehydrogenase flavoprotein subunit: BVU17_04380, BVU17_08225; succinate dehydrogenase iron-sulfur subunit: BVU17_08210; succinate dehydrogenase cytochrome b subunit: BVU17_08200; succinate dehydrogenase membrane anchor subunit: BVU17_08205.
Step 9: Fumarate <=> (S)-Malate. (S)-Malate <=> Fumarate + H2O (R01082, EC 4.2.1.2). Catalysed by fumarate hydratase, class II: aspA (BVU17_03880).
Step 10: (S)-Malate <=> Oxaloacetate. Reaction R00342 (BVU17_15090), as in step 14 of module M00740.

Valine/isoleucine biosynthesis, pyruvate => valine / 2-oxobutanoate => isoleucine (module M00019, complete in this genome):
Step 1: Pyruvate <=> (S)-2-Acetolactate. (S)-2-Acetolactate + CO2 <=> 2 Pyruvate (R00226, EC 2.2.1.6). Catalysed by acetolactate synthase I/II/III large subunit: BVU17_04335, BVU17_05225, BVU17_15110; acetolactate synthase I/III small subunit: BVU17_05230.
Step 2: (S)-2-Acetolactate <=> 3-Hydroxy-3-methyl-2-oxobutanoic acid (R05071, EC 1.1.1.86). Catalysed by ketol-acid reductoisomerase: BVU17_05235.
Step 3: 3-Hydroxy-3-methyl-2-oxobutanoic acid => (R)-2,3-Dihydroxy-3-methylbutanoate. (R)-2,3-Dihydroxy-3-methylbutanoate + NADP+ <=> 3-Hydroxy-3-methyl-2-oxobutanoic acid + NADPH + H+ (R04440, EC 1.1.1.86). Catalysed by ketol-acid reductoisomerase: BVU17_05235.
  Alternative to steps 2-3: (S)-2-Acetolactate => (R)-2,3-Dihydroxy-3-methylbutanoate. (R)-2,3-Dihydroxy-3-methylbutanoate + NADP+ <=> (S)-2-Acetolactate + NADPH + H+ (R04439, EC 1.1.1.86). Catalysed by ketol-acid reductoisomerase: BVU17_05235.
Step 4: (R)-2,3-Dihydroxy-3-methylbutanoate <=> 3-Methyl-2-oxobutanoic acid. (R)-2,3-Dihydroxy-3-methylbutanoate <=> 3-Methyl-2-oxobutanoic acid + H2O (R04441, EC 4.2.1.9). Catalysed by dihydroxy-acid dehydratase: BVU17_05105.
Step 5: 3-Methyl-2-oxobutanoic acid <=> L-Valine. L-Valine + 2-Oxoglutarate <=> 3-Methyl-2-oxobutanoic acid + L-Glutamate (R01214, EC 2.6.1.42). Catalysed by branched-chain amino acid aminotransferase: BVU17_01575, BVU17_06620.
Step 6: New starting compound: 2-Oxobutanoate <=> (S)-2-Aceto-2-hydroxybutanoate. Pyruvate + 2-Oxobutanoate <=> (S)-2-Aceto-2-hydroxybutanoate + CO2 (R08648, EC 2.2.1.6). Catalysed by acetolactate synthase I/II/III large subunit: BVU17_04335, BVU17_05225, BVU17_15110; acetolactate synthase I/III small subunit: BVU17_05230.
Step 7: (S)-2-Aceto-2-hydroxybutanoate <=> (R)-3-Hydroxy-3-methyl-2-oxopentanoate (R05069, EC 1.1.1.86). Catalysed by ketol-acid reductoisomerase: BVU17_05235.
Step 8: (R)-3-Hydroxy-3-methyl-2-oxopentanoate => (R)-2,3-Dihydroxy-3-methylpentanoate. (R)-2,3-Dihydroxy-3-methylpentanoate + NADP+ <=> (R)-3-Hydroxy-3-methyl-2-oxopentanoate + NADPH + H+ (R05068, EC 1.1.1.86). Catalysed by ketol-acid reductoisomerase: BVU17_05235.
Step 9: (R)-2,3-Dihydroxy-3-methylpentanoate <=> (S)-3-Methyl-2-oxopentanoic acid. (R)-2,3-Dihydroxy-3-methylpentanoate <=> (S)-3-Methyl-2-oxopentanoic acid + H2O (R05070, EC 4.2.1.9). Catalysed by dihydroxy-acid dehydratase: BVU17_05105.
Step 10: (S)-3-Methyl-2-oxopentanoic acid <=> L-Isoleucine. L-Isoleucine + 2-Oxoglutarate <=> (S)-3-Methyl-2-oxopentanoic acid + L-Glutamate (R02199, EC 2.6.1.42). Catalysed by branched-chain amino acid aminotransferase: BVU17_01575, BVU17_06620.

De novo purine biosynthesis, PRPP + glutamine => IMP (module M00048, complete in this genome):
Step 1: 5-Phospho-alpha-D-ribose 1-diphosphate + L-Glutamine <=> 5-Phosphoribosylamine. 5-Phosphoribosylamine + Diphosphate + L-Glutamate <=> L-Glutamine + 5-Phospho-alpha-D-ribose 1-diphosphate + H2O (R01072, EC 2.4.2.14). Catalysed by amidophosphoribosyltransferase: BVU17_07010.
Step 2: 5-Phosphoribosylamine <=> 5'-Phosphoribosylglycinamide. ATP + 5-Phosphoribosylamine + Glycine <=> ADP + Orthophosphate + 5'-Phosphoribosylglycinamide (R04144, EC 6.3.4.13). Catalysed by phosphoribosylamine---glycine ligase: BVU17_05130, BVU17_08275.
Step 3: 5'-Phosphoribosylglycinamide <=> 5'-Phosphoribosyl-N-formylglycinamide. 10-Formyltetrahydrofolate + 5'-Phosphoribosylglycinamide <=> Tetrahydrofolate + 5'-Phosphoribosyl-N-formylglycinamide (R04325, EC 2.1.2.2). Catalysed by phosphoribosylglycinamide/phosphoribosylaminoimidazolecarboxamide formyltransferase: BVU17_04580.
Step 4: 5'-Phosphoribosyl-N-formylglycinamide <=> 2-(Formamido)-N1-(5'-phosphoribosyl)acetamidine. ATP + 5'-Phosphoribosyl-N-formylglycinamide + L-Glutamine + H2O <=> ADP + Orthophosphate + 2-(Formamido)-N1-(5'-phosphoribosyl)acetamidine + L-Glutamate (R04463, EC 6.3.5.3). Catalysed by phosphoribosylformylglycinamidine synthase subunit PurS: BVU17_02530; phosphoribosylformylglycinamidine synthase subunit PurQ / glutaminase: BVU17_02525; phosphoribosylformylglycinamidine synthase subunit PurL: BVU17_09570.
Step 5: 2-(Formamido)-N1-(5'-phosphoribosyl)acetamidine <=> Aminoimidazole ribotide. ATP + 2-(Formamido)-N1-(5'-phosphoribosyl)acetamidine <=> ADP + Orthophosphate + Aminoimidazole ribotide (R04208, EC 6.3.3.1). Catalysed by phosphoribosylformylglycinamidine cyclo-ligase: BVU17_05810.
Step 6: Aminoimidazole ribotide <=> 5-Carboxyamino-1-(5-phospho-D-ribosyl)imidazole. ATP + Aminoimidazole ribotide + HCO3- <=> ADP + Orthophosphate + 5-Carboxyamino-1-(5-phospho-D-ribosyl)imidazole (R07404, EC 6.3.4.18). Catalysed by 5-(carboxyamino)imidazole ribonucleotide synthase: BVU17_09820.
Step 7: 5-Carboxyamino-1-(5-phospho-D-ribosyl)imidazole <=> 1-(5-Phospho-D-ribosyl)-5-amino-4-imidazolecarboxylate (R07405, EC 5.4.99.18). Catalysed by 5-(carboxyamino)imidazole ribonucleotide mutase: BVU17_09885.
Step 8: 1-(5-Phospho-D-ribosyl)-5-amino-4-imidazolecarboxylate <=> 1-(5'-Phosphoribosyl)-5-amino-4-(N-succinocarboxamide)-imidazole. ATP + 1-(5-Phospho-D-ribosyl)-5-amino-4-imidazolecarboxylate + L-Aspartate <=> ADP + Orthophosphate + 1-(5'-Phosphoribosyl)-5-amino-4-(N-succinocarboxamide)-imidazole (R04591, EC 6.3.2.6). Catalysed by phosphoribosylaminoimidazole-succinocarboxamide synthase: BVU17_02550.
Step 9: 1-(5'-Phosphoribosyl)-5-amino-4-(N-succinocarboxamide)-imidazole <=> 1-(5'-Phosphoribosyl)-5-amino-4-imidazolecarboxamide. 1-(5'-Phosphoribosyl)-5-amino-4-(N-succinocarboxamide)-imidazole <=> Fumarate + 1-(5'-Phosphoribosyl)-5-amino-4-imidazolecarboxamide (R04559, EC 4.3.2.2). Catalysed by adenylosuccinate lyase: BVU17_04595.
Step 10: 1-(5'-Phosphoribosyl)-5-amino-4-imidazolecarboxamide <=> 1-(5'-Phosphoribosyl)-5-formamido-4-imidazolecarboxamide. 10-Formyltetrahydrofolate + 1-(5'-Phosphoribosyl)-5-amino-4-imidazolecarboxamide <=> Tetrahydrofolate + 1-(5'-Phosphoribosyl)-5-formamido-4-imidazolecarboxamide (R04560, EC 2.1.2.3). Catalysed by phosphoribosylglycinamide/phosphoribosylaminoimidazolecarboxamide formyltransferase: BVU17_04580.
Step 11: 1-(5'-Phosphoribosyl)-5-formamido-4-imidazolecarboxamide <=> IMP. IMP + H2O <=> 1-(5'-Phosphoribosyl)-5-formamido-4-imidazolecarboxamide (R01127, EC 3.5.4.10). Catalysed by IMP cyclohydrolase: BVU17_14940.

Histidine biosynthesis, PRPP => histidine (module M00026, complete in this genome):
Step 1: 5-Phospho-alpha-D-ribose 1-diphosphate <=> 1-(5-Phospho-D-ribosyl)-ATP. 1-(5-Phospho-D-ribosyl)-ATP + Diphosphate <=> ATP + 5-Phospho-alpha-D-ribose 1-diphosphate (R01071, EC 2.4.2.17). Catalysed by ATP phosphoribosyltransferase: BVU17_00535.
Step 2: 1-(5-Phospho-D-ribosyl)-ATP <=> Phosphoribosyl-AMP. 1-(5-Phospho-D-ribosyl)-ATP + H2O <=> Phosphoribosyl-AMP + Diphosphate (R04035, EC 3.6.1.31). Catalysed by phosphoribosyl-ATP pyrophosphohydrolase: BVU17_13660.
Step 3: Phosphoribosyl-AMP <=> 5-(5-Phospho-D-ribosylaminoformimino)-1-(5-phosphoribosyl)-imidazole-4-carboxamide. Phosphoribosyl-AMP + H2O <=> 5-(5-Phospho-D-ribosylaminoformimino)-1-(5-phosphoribosyl)-imidazole-4-carboxamide (R04037, EC 3.5.4.19). Catalysed by phosphoribosyl-AMP cyclohydrolase: BVU17_14360.
Step 4: 5-(5-Phospho-D-ribosylaminoformimino)-1-(5-phosphoribosyl)-imidazole-4-carboxamide <=> N-(5'-Phospho-D-1'-ribulosylformimino)-5-amino-1-(5''-phospho-D-ribosyl)-4-imidazolecarboxamide (R04640, EC 5.3.1.16). Catalysed by phosphoribosylformimino-5-aminoimidazole carboxamide ribotide isomerase: BVU17_14390.
Step 5: N-(5'-Phospho-D-1'-ribulosylformimino)-5-amino-1-(5''-phospho-D-ribosyl)-4-imidazolecarboxamide <=> D-erythro-1-(Imidazol-4-yl)glycerol 3-phosphate. N-(5'-Phospho-D-1'-ribulosylformimino)-5-amino-1-(5''-phospho-D-ribosyl)-4-imidazolecarboxamide + L-Glutamine <=> D-erythro-1-(Imidazol-4-yl)glycerol 3-phosphate + 1-(5'-Phosphoribosyl)-5-amino-4-imidazolecarboxamide + L-Glutamate (R04558, EC 4.3.2.10). Catalysed by imidazole glycerol-phosphate synthase subunit HisF: BVU17_09590; imidazole glycerol-phosphate synthase subunit HisH: BVU17_00360.
Step 6: D-erythro-1-(Imidazol-4-yl)glycerol 3-phosphate <=> 3-(Imidazol-4-yl)-2-oxopropyl phosphate. D-erythro-1-(Imidazol-4-yl)glycerol 3-phosphate <=> 3-(Imidazol-4-yl)-2-oxopropyl phosphate + H2O (R03457, EC 4.2.1.19). Catalysed by imidazoleglycerol-phosphate dehydratase: BVU17_14500.
Step 7: 3-(Imidazol-4-yl)-2-oxopropyl phosphate <=> L-Histidinol phosphate. L-Histidinol phosphate + 2-Oxoglutarate <=> 3-(Imidazol-4-yl)-2-oxopropyl phosphate + L-Glutamate (R03243, EC 2.6.1.9). Catalysed by histidinol-phosphate aminotransferase: BVU17_05430.
Step 8: L-Histidinol phosphate <=> L-Histidinol. L-Histidinol phosphate + H2O <=> L-Histidinol + Orthophosphate (R03013, EC 3.1.3.15). Catalysed by histidinol-phosphatase (PHP family): BVU17_01030.
Step 9: L-Histidinol <=> L-Histidinal. L-Histidinol + NAD+ <=> L-Histidinal + NADH + H+ (R03012, EC 1.1.1.23). Catalysed by histidinol dehydrogenase: BVU17_04965.
Step 10: L-Histidinal <=> L-Histidine. L-Histidinal + H2O + NAD+ <=> L-Histidine + NADH + H+ (R01163, EC 1.1.1.23). Catalysed by histidinol dehydrogenase: BVU17_04965.

Coenzyme A biosynthesis, archaea, 2-oxoisovalerate => 4-phosphopantoate => CoA (module M00914, complete in this genome):
Step 1: 3-Methyl-2-oxobutanoic acid <=> 2-Dehydropantoate. 5,10-Methylenetetrahydrofolate + 3-Methyl-2-oxobutanoic acid + H2O <=> Tetrahydrofolate + 2-Dehydropantoate (R01226, EC 2.1.2.11). Catalysed by 3-methyl-2-oxobutanoate hydroxymethyltransferase: BVU17_07365.
Step 2: 2-Dehydropantoate <=> (R)-Pantoate. (R)-Pantoate + NADP+ <=> 2-Dehydropantoate + NADPH + H+ (R02472, EC 1.1.1.169). Catalysed by 2-dehydropantoate 2-reductase: BVU17_01560.
Step 3: (R)-Pantoate <=> (R)-4-Phosphopantoate. ATP + (R)-Pantoate <=> ADP + (R)-4-Phosphopantoate (R09378, EC 2.7.1.169). Catalysed by pantoate kinase: BVU17_10790.
Step 4: (R)-4-Phosphopantoate <=> D-4'-Phosphopantothenate. ATP + (R)-4-Phosphopantoate + beta-Alanine <=> AMP + Diphosphate + D-4'-Phosphopantothenate (R09379, EC 6.3.2.36). Catalysed by 4-phosphopantoate---beta-alanine ligase: BVU17_11300.
Step 5: D-4'-Phosphopantothenate <=> (R)-4'-Phosphopantothenoyl-L-cysteine. CTP + D-4'-Phosphopantothenate + L-Cysteine <=> CMP + Diphosphate + (R)-4'-Phosphopantothenoyl-L-cysteine (R04231, EC 6.3.2.5). Catalysed by phosphopantothenoylcysteine decarboxylase / phosphopantothenate---cysteine ligase: BVU17_03700.
Step 6: (R)-4'-Phosphopantothenoyl-L-cysteine <=> Pantetheine 4'-phosphate. (R)-4'-Phosphopantothenoyl-L-cysteine <=> Pantetheine 4'-phosphate + CO2 (R03269, EC 4.1.1.36). Catalysed by phosphopantothenoylcysteine decarboxylase / phosphopantothenate---cysteine ligase: BVU17_03700.
Step 7: Pantetheine 4'-phosphate <=> Dephospho-CoA. ATP + Pantetheine 4'-phosphate <=> Diphosphate + Dephospho-CoA (R03035, EC 2.7.7.3). Catalysed by pantetheine-phosphate adenylyltransferase: BVU17_07320, BVU17_13350.
Step 8: Dephospho-CoA <=> CoA. GTP + Dephospho-CoA <=> GDP + CoA (R12608, EC 2.7.1.237). Catalysed by GTP-dependent dephospho-CoA kinase: BVU17_00520.

Glycolysis, core module involving three-carbon compounds (module M00002, complete in this genome):
Step 1: Glycerone phosphate <=> D-Glyceraldehyde 3-phosphate. D-Glyceraldehyde 3-phosphate <=> Glycerone phosphate (R01015, EC 5.3.1.1). Catalysed by triosephosphate isomerase (TIM): BVU17_05405.
Step 2: D-Glyceraldehyde 3-phosphate <=> 3-Phospho-D-glyceroyl phosphate. D-Glyceraldehyde 3-phosphate + Orthophosphate + NAD+ <=> 3-Phospho-D-glyceroyl phosphate + NADH + H+ (R01061, EC 1.2.1.12, 1.2.1.59). Catalysed by glyceraldehyde 3-phosphate dehydrogenase (phosphorylating): BVU17_13635; glyceraldehyde-3-phosphate dehydrogenase (NAD(P)+) (phosphorylating): BVU17_13275. Alternatively: D-Glyceraldehyde 3-phosphate + Orthophosphate + NADP+ <=> 3-Phospho-D-glyceroyl phosphate + NADPH + H+ (R01063, EC 1.2.1.59). Catalysed by glyceraldehyde-3-phosphate dehydrogenase (NAD(P)+) (phosphorylating): BVU17_13275.
Step 3: 3-Phospho-D-glyceroyl phosphate <=> 3-Phospho-D-glycerate. ATP + 3-Phospho-D-glycerate <=> ADP + 3-Phospho-D-glyceroyl phosphate (R01512, EC 2.7.2.3). Catalysed by phosphoglycerate kinase: BVU17_13640.
Step 4: 3-Phospho-D-glycerate <=> 2-Phospho-D-glycerate. 2-Phospho-D-glycerate <=> 3-Phospho-D-glycerate (R01518, EC 5.4.2.11, 5.4.2.12). Catalysed by 2,3-bisphosphoglycerate-independent phosphoglycerate mutase: BVU17_03110; 2,3-bisphosphoglycerate-dependent phosphoglycerate mutase: BVU17_00635.
Step 5: 2-Phospho-D-glycerate <=> Phosphoenolpyruvate. 2-Phospho-D-glycerate <=> Phosphoenolpyruvate + H2O (R00658, EC 4.2.1.11). Catalysed by enolase 1/2/3: BVU17_04075.
Step 6: Phosphoenolpyruvate <=> Pyruvate. ATP + Pyruvate <=> ADP + Phosphoenolpyruvate (R00200, EC 2.7.1.40). Catalysed by pyruvate kinase: BVU17_06115.

C5 isoprenoid biosynthesis, mevalonate pathway, archaea (module M00849, complete in this genome):
Step 1: Acetyl-CoA <=> Acetoacetyl-CoA. 2 Acetyl-CoA <=> CoA + Acetoacetyl-CoA (R00238, EC 2.3.1.16, 2.3.1.9). Catalysed by acetyl-CoA C-acetyltransferase: BVU17_03525, BVU17_07450, BVU17_07595, BVU17_15230, BVU17_17355; acetyl-CoA acyltransferase: BVU17_00455, BVU17_15220.
Step 2: Acetoacetyl-CoA + Acetyl-CoA <=> (S)-3-Hydroxy-3-methylglutaryl-CoA. (S)-3-Hydroxy-3-methylglutaryl-CoA + CoA <=> Acetyl-CoA + H2O + Acetoacetyl-CoA (R01978, EC 2.3.3.10). Catalysed by hydroxymethylglutaryl-CoA synthase: BVU17_11095, BVU17_15225.
Step 3: (S)-3-Hydroxy-3-methylglutaryl-CoA <=> (R)-Mevalonate. (R)-Mevalonate + CoA + 2 NADP+ <=> (S)-3-Hydroxy-3-methylglutaryl-CoA + 2 NADPH + 2 H+ (R02082, EC 1.1.1.34). Catalysed by hydroxymethylglutaryl-CoA reductase (NADPH): BVU17_03145.
Step 4: (R)-Mevalonate <=> (R)-5-Phosphomevalonate. ATP + (R)-Mevalonate <=> ADP + (R)-5-Phosphomevalonate (R02245, EC 2.7.1.36). Catalysed by mevalonate kinase: BVU17_04100.
Step 5: (R)-5-Phosphomevalonate <=> trans-Anhydromevalonate 5-phosphate. Reaction R12894. No gene is listed for this step.
Step 6: trans-Anhydromevalonate 5-phosphate <=> Isopentenyl phosphate. Reaction R12895. No gene is listed for this step.
  Alternative to steps 5-6: (R)-5-Phosphomevalonate <=> Isopentenyl phosphate. (R)-5-Phosphomevalonate + ATP <=> Isopentenyl phosphate + ADP + Orthophosphate + CO2 (R10561, EC 4.1.1.99). Catalysed by phosphomevalonate decarboxylase: BVU17_10065.
Step 7: From the product of step 3: (R)-Mevalonate <=> (R)-Mevalonate 3-phosphate. Reaction R10779. No gene is listed for this step.
Step 8: (R)-Mevalonate 3-phosphate <=> (R)-Mevalonate 3,5-bisphosphate. Reaction R10780. No gene is listed for this step.
Step 9: (R)-Mevalonate 3,5-bisphosphate <=> Isopentenyl phosphate. Reaction R10781. No gene is listed for this step.
Step 10: Isopentenyl phosphate <=> Isopentenyl diphosphate. ATP + Isopentenyl phosphate <=> ADP + Isopentenyl diphosphate (R10093, EC 2.7.4.26). Catalysed by isopentenyl phosphate kinase: BVU17_04105.
Step 11: Isopentenyl diphosphate <=> Dimethylallyl diphosphate (R01123, EC 5.3.3.2). Catalysed by isopentenyl-diphosphate Delta-isomerase: BVU17_03465.

Tryptophan biosynthesis, chorismate => tryptophan (module M00023, complete in this genome):
Step 1: Chorismate <=> Anthranilate. Chorismate + Ammonia <=> Anthranilate + Pyruvate + H2O (R00985, EC 4.1.3.27). Catalysed by anthranilate synthase component I: BVU17_06610, BVU17_10195, BVU17_16635; anthranilate synthase component II: BVU17_06615, BVU17_10190, BVU17_16630. Alternatively: Chorismate + L-Glutamine <=> Anthranilate + Pyruvate + L-Glutamate (R00986, EC 4.1.3.27). Catalysed by anthranilate synthase component I: BVU17_06610, BVU17_10195, BVU17_16635; anthranilate synthase component II: BVU17_06615, BVU17_10190, BVU17_16630.
Step 2: Anthranilate <=> N-(5-Phospho-D-ribosyl)anthranilate. N-(5-Phospho-D-ribosyl)anthranilate + Diphosphate <=> Anthranilate + 5-Phospho-alpha-D-ribose 1-diphosphate (R01073, EC 2.4.2.18). Catalysed by anthranilate phosphoribosyltransferase: BVU17_02695, BVU17_10205.
Step 3: N-(5-Phospho-D-ribosyl)anthranilate <=> 1-(2-Carboxyphenylamino)-1-deoxy-D-ribulose 5-phosphate (R03509, EC 5.3.1.24). Catalysed by phosphoribosylanthranilate isomerase: BVU17_10200.
Step 4: 1-(2-Carboxyphenylamino)-1-deoxy-D-ribulose 5-phosphate <=> Indoleglycerol phosphate. 1-(2-Carboxyphenylamino)-1-deoxy-D-ribulose 5-phosphate <=> Indoleglycerol phosphate + CO2 + H2O (R03508, EC 4.1.1.48). Catalysed by indole-3-glycerol phosphate synthase: BVU17_11680.
Step 5: Indoleglycerol phosphate <=> L-Tryptophan. L-Serine + Indoleglycerol phosphate <=> L-Tryptophan + D-Glyceraldehyde 3-phosphate + H2O (R02722, EC 4.2.1.20). Catalysed by tryptophan synthase alpha chain: BVU17_11670; tryptophan synthase beta chain: BVU17_11675.

De novo pyrimidine biosynthesis, glutamine (+ PRPP) => UMP (module M00051, complete in this genome):
Step 1: L-Glutamine <=> Carbamoyl phosphate. 2 ATP + L-Glutamine + HCO3- + H2O <=> 2 ADP + Orthophosphate + L-Glutamate + Carbamoyl phosphate (R00575, EC 6.3.5.5). Catalysed by carbamoyl-phosphate synthase large subunit: BVU17_02945; carbamoyl-phosphate synthase small subunit: BVU17_02960.
Step 2: Carbamoyl phosphate <=> N-Carbamoyl-L-aspartate. Carbamoyl phosphate + L-Aspartate <=> Orthophosphate + N-Carbamoyl-L-aspartate (R01397, EC 2.1.3.2). Catalysed by aspartate carbamoyltransferase catalytic subunit: BVU17_08795; aspartate carbamoyltransferase regulatory subunit: BVU17_08790.
Step 3: N-Carbamoyl-L-aspartate <=> (S)-Dihydroorotate. (S)-Dihydroorotate + H2O <=> N-Carbamoyl-L-aspartate (R01993, EC 3.5.2.3). Catalysed by dihydroorotase: BVU17_13140.
Step 4: (S)-Dihydroorotate <=> Orotate. (S)-Dihydroorotate + Quinone <=> Orotate + Hydroquinone (R01868, EC 1.3.5.2). Catalysed by dihydroorotate dehydrogenase: BVU17_01120.
Step 5: Orotate + 5-Phospho-alpha-D-ribose 1-diphosphate <=> Orotidine 5'-phosphate. Orotidine 5'-phosphate + Diphosphate <=> Orotate + 5-Phospho-alpha-D-ribose 1-diphosphate (R01870, EC 2.4.2.10). Catalysed by orotate phosphoribosyltransferase: BVU17_14345.
Step 6: Orotidine 5'-phosphate <=> UMP. Orotidine 5'-phosphate <=> UMP + CO2 (R00965, EC 4.1.1.23). Catalysed by orotidine-5'-phosphate decarboxylase: BVU17_10175.

Threonine biosynthesis, aspartate => homoserine => threonine (module M00018, complete in this genome):
Step 1: L-Aspartate <=> 4-Phospho-L-aspartate. ATP + L-Aspartate <=> ADP + 4-Phospho-L-aspartate (R00480, EC 2.7.2.4). Catalysed by aspartate kinase: BVU17_14955.
Step 2: 4-Phospho-L-aspartate <=> L-Aspartate 4-semialdehyde. L-Aspartate 4-semialdehyde + Orthophosphate + NADP+ <=> 4-Phospho-L-aspartate + NADPH + H+ (R02291, EC 1.2.1.11). Catalysed by aspartate-semialdehyde dehydrogenase: BVU17_05350.
Step 3: L-Aspartate 4-semialdehyde <=> L-Homoserine. L-Homoserine + NAD+ <=> L-Aspartate 4-semialdehyde + NADH + H+ (R01773, EC 1.1.1.3). Catalysed by homoserine dehydrogenase: BVU17_13820. Alternatively: L-Homoserine + NADP+ <=> L-Aspartate 4-semialdehyde + NADPH + H+ (R01775, EC 1.1.1.3). Catalysed by homoserine dehydrogenase: BVU17_13820.
Step 4: L-Homoserine <=> O-Phospho-L-homoserine. ATP + L-Homoserine <=> ADP + O-Phospho-L-homoserine (R01771, EC 2.7.1.39). Catalysed by homoserine kinase: BVU17_02885.
Step 5: O-Phospho-L-homoserine <=> L-Threonine. O-Phospho-L-homoserine + H2O <=> L-Threonine + Orthophosphate (R01466, EC 4.2.3.1). Catalysed by threonine synthase: BVU17_03545, BVU17_14315, BVU17_14965, BVU17_16325.

F420 biosynthesis, archaea (module M00378, complete in this genome):
Step 1: 5-Amino-6-(1-D-ribitylamino)uracil <=> 5-Amino-5-(4-hydroxybenzyl)-6-(D-ribitylimino)-5,6-dihydrouracil. 5-Amino-6-(1-D-ribitylamino)uracil + L-Tyrosine + S-Adenosyl-L-methionine <=> 5-Amino-5-(4-hydroxybenzyl)-6-(D-ribitylimino)-5,6-dihydrouracil + Iminoglycine + L-Methionine + 5'-Deoxyadenosine (R12161, EC 2.5.1.147). Catalysed by 5-amino-6-(D-ribitylamino)uracil---L-tyrosine 4-hydroxyphenyl transferase: BVU17_02560.
Step 2: 5-Amino-5-(4-hydroxybenzyl)-6-(D-ribitylimino)-5,6-dihydrouracil <=> 7,8-Didemethyl-8-hydroxy-5-deazariboflavin. 5-Amino-5-(4-hydroxybenzyl)-6-(D-ribitylimino)-5,6-dihydrouracil + S-Adenosyl-L-methionine <=> 7,8-Didemethyl-8-hydroxy-5-deazariboflavin + Ammonia + L-Methionine + 5'-Deoxyadenosine (R12162, EC 4.3.1.32). Catalysed by 7,8-didemethyl-8-hydroxy-5-deazariboflavin synthase: BVU17_02565.
Step 3: New starting compound: (2S)-2-Phospholactate <=> (2S)-Lactyl-2-diphospho-5'-guanosine. (2S)-2-Phospholactate + GTP <=> (2S)-Lactyl-2-diphospho-5'-guanosine + Diphosphate (R09397, EC 2.7.7.68). Catalysed by 2-phospho-L-lactate/phosphoenolpyruvate guanylyltransferase: BVU17_02580.
Step 4: (2S)-Lactyl-2-diphospho-5'-guanosine + 7,8-Didemethyl-8-hydroxy-5-deazariboflavin <=> Coenzyme F420-0. 7,8-Didemethyl-8-hydroxy-5-deazariboflavin + (2S)-Lactyl-2-diphospho-5'-guanosine <=> Coenzyme F420-0 + GMP (R09398, EC 2.7.8.28). Catalysed by LPPG:FO 2-phospho-L-lactate transferase: BVU17_03985.
Step 5: Coenzyme F420-0 <=> Coenzyme F420-1. Coenzyme F420-0 + GTP + L-Glutamate <=> Coenzyme F420-1 + GDP + Orthophosphate (R09399, EC 6.3.2.31). Catalysed by coenzyme F420-0:L-glutamate ligase / coenzyme F420-1:gamma-L-glutamate ligase: BVU17_13955.
Step 6: Coenzyme F420-1 <=> Coenzyme F420. Coenzyme F420-1 + GTP + L-Glutamate <=> Coenzyme F420 + GDP + Orthophosphate (R09400, EC 6.3.2.34). Catalysed by coenzyme F420-0:L-glutamate ligase / coenzyme F420-1:gamma-L-glutamate ligase: BVU17_13955.

Semi-phosphorylative Entner-Doudoroff pathway, gluconate => glycerate-3P (module M00308, complete in this genome):
Step 1: D-Gluconic acid <=> 2-Dehydro-3-deoxy-D-gluconate. D-Gluconic acid <=> 2-Dehydro-3-deoxy-D-gluconate + H2O (R01538, EC 4.2.1.140). Catalysed by gluconate/galactonate dehydratase: BVU17_06220.
Step 2: 2-Dehydro-3-deoxy-D-gluconate <=> 2-Dehydro-3-deoxy-6-phospho-D-gluconate. ATP + 2-Dehydro-3-deoxy-D-gluconate <=> ADP + 2-Dehydro-3-deoxy-6-phospho-D-gluconate (R01541, EC 2.7.1.178). Catalysed by 2-dehydro-3-deoxyglucono/galactono-kinase: BVU17_06110, BVU17_14470.
Step 3: 2-Dehydro-3-deoxy-6-phospho-D-gluconate <=> D-Glyceraldehyde 3-phosphate + Pyruvate (R05605, EC 4.1.2.14, 4.1.2.55). Catalysed by 2-dehydro-3-deoxyphosphogluconate aldolase / (4S)-4-hydroxy-2-oxoglutarate aldolase: BVU17_01770.
Step 4: D-Glyceraldehyde 3-phosphate <=> 3-Phospho-D-glyceroyl phosphate. Reaction R01061 (BVU17_13635, BVU17_13275), as in step 2 of module M00002. Alternatively: Reaction R01063 (BVU17_13275), as in step 2 of module M00002.
Step 5: 3-Phospho-D-glyceroyl phosphate <=> 3-Phospho-D-glycerate. Reaction R01512 (BVU17_13640), as in step 3 of module M00002.

Bacterioruberin biosynthesis, archaea, lycopene => bacterioruberin (module M01041, complete in this genome):
Step 1: Lycopene <=> Dihydroisopentenyldehydrorhodopin. Dimethylallyl diphosphate + Lycopene + H2O <=> Dihydroisopentenyldehydrorhodopin + Diphosphate (R12285, EC 2.5.1.150). Catalysed by lycopene elongase/hydratase (dihydrobisanhydrobacterioruberin-forming): BVU17_05175.
Step 2: Dihydroisopentenyldehydrorhodopin <=> Isopentenyldehydrorhodopin. Dihydroisopentenyldehydrorhodopin + Acceptor <=> Isopentenyldehydrorhodopin + Reduced acceptor (R12708, EC 1.3.99.37). Catalysed by 1-hydroxy-2-isopentenylcarotenoid 3,4-desaturase: BVU17_05180, BVU17_11750.
Step 3: Isopentenyldehydrorhodopin <=> Dihydrobisanhydrobacterioruberin. Dimethylallyl diphosphate + Isopentenyldehydrorhodopin + H2O <=> Dihydrobisanhydrobacterioruberin + Diphosphate (R12286, EC 2.5.1.150). Catalysed by lycopene elongase/hydratase (dihydrobisanhydrobacterioruberin-forming): BVU17_05175.
Step 4: Dihydrobisanhydrobacterioruberin <=> Bisanhydrobacterioruberin. Dihydrobisanhydrobacterioruberin + Acceptor <=> Bisanhydrobacterioruberin + Reduced acceptor (R12709, EC 1.3.99.37). Catalysed by 1-hydroxy-2-isopentenylcarotenoid 3,4-desaturase: BVU17_05180, BVU17_11750.
Step 5: Bisanhydrobacterioruberin <=> Monoanhydrobacterioruberin. Monoanhydrobacterioruberin <=> Bisanhydrobacterioruberin + H2O (R12712, EC 4.2.1.161). Catalysed by bisanhydrobacterioruberin hydratase: BVU17_05170.
Step 6: Monoanhydrobacterioruberin <=> Bacterioruberin. Bacterioruberin <=> Monoanhydrobacterioruberin + H2O (R12711, EC 4.2.1.161). Catalysed by bisanhydrobacterioruberin hydratase: BVU17_05170.

Pyrimidine ribonucleotide biosynthesis, UMP => UDP/UTP,CDP/CTP (module M00052, complete in this genome):
Step 1: UMP <=> UDP. ATP + UMP <=> ADP + UDP (R00158, EC 2.7.4.22). Catalysed by uridylate kinase: BVU17_02010.
Step 2: UDP <=> UTP. ATP + UDP <=> ADP + UTP (R00156, EC 2.7.4.6). Catalysed by nucleoside-diphosphate kinase: BVU17_04215.
